sucrose degradation III (sucrose invertase) in an organism or community that the file does not name
Subsystem of azospira_genomic (mishakula-group/community_sampling), a genome-scale metabolic model of an organism or community that the file does not name. It holds 35 reactions and 1 gene.
The model file names no subsystems; reactions are grouped by the subsystem or pathway that their identifiers have in BiGG, VMH, KEGG or MetaCyc, so a group may be only a fragment of its pathway.

- D-Glucose0 [oryzae_c] + ATP0 [oryzae_c] + 0.01 oryzae_HEX1_oryzae_c upper bound [fraction_reaction] => H+0 [oryzae_c] + ADP0 [oryzae_c] + D-glucose-6-phosphate0 [oryzae_c]. ATP:D-glucose 6-phosphotransferase (EC 2.7.1.1, 2.7.1.2), no gene assigned.
- D-glucose-6-phosphate0 [oryzae_c] + 0.01 oryzae_rxn00558_oryzae_c0_oryzae_c upper bound [fraction_reaction] <=> D-fructose-6-phosphate0 [oryzae_c] + 0.01 oryzae_rxn00558_oryzae_c0_oryzae_c lower bound [fraction_reaction]. D-glucose-6-phosphate aldose-ketose-isomerase (EC 5.3.1.9), encoded by oryzae_NC_016616_1_1297474_1299084.
- beta-D-Glucose 6-phosphate0 [oryzae_c] + 0.01 oryzae_rxn02380_oryzae_c0_oryzae_c upper bound [fraction_reaction] <=> D-fructose-6-phosphate0 [oryzae_c] + 0.01 oryzae_rxn02380_oryzae_c0_oryzae_c lower bound [fraction_reaction]. beta-D-Glucose 6-phosphate ketol-isomerase (EC 5.3.1.9), encoded by oryzae_NC_016616_1_1297474_1299084.
- D-glucose-6-phosphate0 [oryzae_c] + 0.01 oryzae_rxn01977_oryzae_c0_oryzae_c upper bound [fraction_reaction] <=> beta-D-Glucose 6-phosphate0 [oryzae_c] + 0.01 oryzae_rxn01977_oryzae_c0_oryzae_c lower bound [fraction_reaction]. alpha-D-Glucose 6-phosphate ketol-isomerase (EC 5.3.1.9), encoded by oryzae_NC_016616_1_1297474_1299084.
- D-Glucose0 [oryzae_c] + ITP0 [oryzae_c] + 0.01 oryzae_r0354_oryzae_c upper bound [fraction_reaction] => H+0 [oryzae_c] + D-glucose-6-phosphate0 [oryzae_c] + IDP0 [oryzae_c]. ITP:D-glucose 6-phosphotransferase (EC 2.7.1.1, 2.7.1.2), no gene assigned.
- ATP0 [oryzae_c] + D-Fructose0 [oryzae_c] + 0.01 oryzae_rxn00547_oryzae_c0_oryzae_c upper bound [fraction_reaction] => H+0 [oryzae_c] + ADP0 [oryzae_c] + D-fructose-6-phosphate0 [oryzae_c]. ATP:D-fructose 6-phosphotransferase (EC 2.7.1.4), no gene assigned.
- ITP0 [oryzae_c] + D-Fructose0 [oryzae_c] + 0.01 oryzae_rxn00635_oryzae_c0_oryzae_c upper bound [fraction_reaction] => H+0 [oryzae_c] + IDP0 [oryzae_c] + D-fructose-6-phosphate0 [oryzae_c]. ITP:D-fructose 6-phosphotransferase (EC 2.7.1.1, 2.7.1.2), no gene assigned.
- D-Glucose0 [oryzae_c] + dATP0 [oryzae_c] + 0.01 oryzae_r0355_oryzae_c upper bound [fraction_reaction] => H+0 [oryzae_c] + D-glucose-6-phosphate0 [oryzae_c] + dADP0 [oryzae_c]. dATP:D-glucose 6-phosphotransferase (EC 2.7.1.1, 2.7.1.2), no gene assigned.
- D-Fructose0 [oryzae_c] + dATP0 [oryzae_c] + 0.01 oryzae_rxn00842_oryzae_c0_oryzae_c upper bound [fraction_reaction] => H+0 [oryzae_c] + D-fructose-6-phosphate0 [oryzae_c] + dADP0 [oryzae_c]. dATP:D-fructose 6-phosphotransferase (EC 2.7.1.1, 2.7.1.2), no gene assigned.
- ATP0 [oryzae_c] + D-Mannose0 [oryzae_c] + 0.01 oryzae_AM6PTh_oryzae_c upper bound [fraction_reaction] => H+0 [oryzae_c] + ADP0 [oryzae_c] + D-mannose-6-phosphate0 [oryzae_c]. ATP:D-mannose 6-phosphotransferase (EC 2.7.1.7), no gene assigned.
- ITP0 [oryzae_c] + D-Mannose0 [oryzae_c] + 0.01 oryzae_r0360_oryzae_c upper bound [fraction_reaction] => H+0 [oryzae_c] + IDP0 [oryzae_c] + D-mannose-6-phosphate0 [oryzae_c]. ITP:D-mannose 6-phosphotransferase (EC 2.7.1.1, 2.7.1.2), no gene assigned.
- dATP0 [oryzae_c] + D-Mannose0 [oryzae_c] + 0.01 oryzae_r0361_oryzae_c upper bound [fraction_reaction] => H+0 [oryzae_c] + D-mannose-6-phosphate0 [oryzae_c] + dADP0 [oryzae_c]. dATP:D-mannose 6-phosphotransferase (EC 2.7.1.1, 2.7.1.2), no gene assigned.
- ATP0 [oryzae_c] + beta-D-Glucose0 [oryzae_c] + 0.01 oryzae_rxn01169_oryzae_c0_oryzae_c upper bound [fraction_reaction] => H+0 [oryzae_c] + ADP0 [oryzae_c] + beta-D-Glucose 6-phosphate0 [oryzae_c]. ATP:beta-D-glucose 6-phosphotransferase (EC 2.7.1.1, 2.7.1.2), no gene assigned.
- ATP0 [oryzae_c] + GLUM0 [oryzae_c] + 0.01 oryzae_HEX10_oryzae_c upper bound [fraction_reaction] => H+0 [oryzae_c] + ADP0 [oryzae_c] + D-Glucosamine phosphate0 [oryzae_c]. ATP:D-glucosamine 6-phosphotransferase (EC 2.7.1.1, 2.7.1.2), no gene assigned.
- ITP0 [oryzae_c] + GLUM0 [oryzae_c] + 0.01 oryzae_r0363_oryzae_c upper bound [fraction_reaction] => H+0 [oryzae_c] + IDP0 [oryzae_c] + D-Glucosamine phosphate0 [oryzae_c]. ITP:D-glucosamine 6-phosphotransferase (EC 2.7.1.1, 2.7.1.2), no gene assigned.
- dATP0 [oryzae_c] + GLUM0 [oryzae_c] + 0.01 oryzae_r0364_oryzae_c upper bound [fraction_reaction] => H+0 [oryzae_c] + D-Glucosamine phosphate0 [oryzae_c] + dADP0 [oryzae_c]. dATP:D-glucosamine 6-phosphotransferase (EC 2.7.1.1, 2.7.1.2), no gene assigned.
- ITP0 [oryzae_c] + alpha-D-Glucose0 [oryzae_c] + 0.01 oryzae_rxn15058_oryzae_c0_oryzae_c upper bound [fraction_reaction] => H+0 [oryzae_c] + IDP0 [oryzae_c] + alpha-D-Glucose 6-phosphate0 [oryzae_c]. ITP:D-glucose 6-phosphotransferase (EC 2.7.1.1, 2.7.1.2), no gene assigned.
- alpha-D-Glucose 6-phosphate0 [oryzae_c] + 0.01 oryzae_rxn15364_oryzae_c0_oryzae_c upper bound [fraction_reaction] <=> beta-D-Fructose 6-phosphate0 [oryzae_c] + 0.01 oryzae_rxn15364_oryzae_c0_oryzae_c lower bound [fraction_reaction]. alpha-D-Glucose 6-phosphate ketol-isomerase (EC 5.3.1.9), encoded by oryzae_NC_016616_1_1297474_1299084.
- ITP0 [oryzae_c] + beta-D-Glucose0 [oryzae_c] + 0.01 oryzae_rxn15059_oryzae_c0_oryzae_c upper bound [fraction_reaction] => H+0 [oryzae_c] + IDP0 [oryzae_c] + beta-D-Glucose 6-phosphate0 [oryzae_c]. ITP:D-glucose 6-phosphotransferase (EC 2.7.1.1, 2.7.1.2), no gene assigned.
- ATP0 [oryzae_c] + D-Fructose0 [oryzae_c] + 0.01 oryzae_rxn15081_oryzae_c0_oryzae_c upper bound [fraction_reaction] => H+0 [oryzae_c] + ADP0 [oryzae_c] + beta-D-Fructose 6-phosphate0 [oryzae_c]. ATP:D-fructose 6-phosphotransferase (EC 2.7.1.4), no gene assigned.
- ITP0 [oryzae_c] + D-Fructose0 [oryzae_c] + 0.01 oryzae_rxn15084_oryzae_c0_oryzae_c upper bound [fraction_reaction] => H+0 [oryzae_c] + IDP0 [oryzae_c] + beta-D-Fructose 6-phosphate0 [oryzae_c]. ITP:D-fructose 6-phosphotransferase (EC 2.7.1.1, 2.7.1.2), no gene assigned.
- dATP0 [oryzae_c] + alpha-D-Glucose0 [oryzae_c] + 0.01 oryzae_rxn15148_oryzae_c0_oryzae_c upper bound [fraction_reaction] => H+0 [oryzae_c] + dADP0 [oryzae_c] + alpha-D-Glucose 6-phosphate0 [oryzae_c]. dATP:D-glucose 6-phosphotransferase (EC 2.7.1.1, 2.7.1.2), no gene assigned.
- dATP0 [oryzae_c] + beta-D-Glucose0 [oryzae_c] + 0.01 oryzae_rxn15149_oryzae_c0_oryzae_c upper bound [fraction_reaction] => H+0 [oryzae_c] + dADP0 [oryzae_c] + beta-D-Glucose 6-phosphate0 [oryzae_c]. dATP:D-glucose 6-phosphotransferase (EC 2.7.1.1, 2.7.1.2), no gene assigned.
- D-Fructose0 [oryzae_c] + dATP0 [oryzae_c] + 0.01 oryzae_rxn15150_oryzae_c0_oryzae_c upper bound [fraction_reaction] => H+0 [oryzae_c] + dADP0 [oryzae_c] + beta-D-Fructose 6-phosphate0 [oryzae_c]. dATP:D-fructose 6-phosphotransferase (EC 2.7.1.1, 2.7.1.2), no gene assigned.
- ATP0 [oryzae_c] + alpha-D-Mannose0 [oryzae_c] + 0.01 oryzae_rxn15173_oryzae_c0_oryzae_c upper bound [fraction_reaction] => H+0 [oryzae_c] + ADP0 [oryzae_c] + D-mannose-6-phosphate0 [oryzae_c]. ATP:D-mannose 6-phosphotransferase (EC 2.7.1.1, 2.7.1.2), no gene assigned.
- ATP0 [oryzae_c] + beta-D-Mannose0 [oryzae_c] + 0.01 oryzae_rxn15174_oryzae_c0_oryzae_c upper bound [fraction_reaction] => H+0 [oryzae_c] + ADP0 [oryzae_c] + D-mannose-6-phosphate0 [oryzae_c]. ATP:D-mannose 6-phosphotransferase (EC 2.7.1.1, 2.7.1.2), no gene assigned.
- ITP0 [oryzae_c] + alpha-D-Mannose0 [oryzae_c] + 0.01 oryzae_rxn15175_oryzae_c0_oryzae_c upper bound [fraction_reaction] => H+0 [oryzae_c] + IDP0 [oryzae_c] + D-mannose-6-phosphate0 [oryzae_c]. ITP:D-mannose 6-phosphotransferase (EC 2.7.1.1, 2.7.1.2), no gene assigned.
- ITP0 [oryzae_c] + beta-D-Mannose0 [oryzae_c] + 0.01 oryzae_rxn15176_oryzae_c0_oryzae_c upper bound [fraction_reaction] => H+0 [oryzae_c] + IDP0 [oryzae_c] + D-mannose-6-phosphate0 [oryzae_c]. ITP:D-mannose 6-phosphotransferase (EC 2.7.1.1, 2.7.1.2), no gene assigned.
- dATP0 [oryzae_c] + alpha-D-Mannose0 [oryzae_c] + 0.01 oryzae_rxn15180_oryzae_c0_oryzae_c upper bound [fraction_reaction] => H+0 [oryzae_c] + D-mannose-6-phosphate0 [oryzae_c] + dADP0 [oryzae_c]. dATP:D-mannose 6-phosphotransferase (EC 2.7.1.1, 2.7.1.2), no gene assigned.
- dATP0 [oryzae_c] + beta-D-Mannose0 [oryzae_c] + 0.01 oryzae_rxn15181_oryzae_c0_oryzae_c upper bound [fraction_reaction] => H+0 [oryzae_c] + D-mannose-6-phosphate0 [oryzae_c] + dADP0 [oryzae_c]. dATP:D-mannose 6-phosphotransferase (EC 2.7.1.1, 2.7.1.2), no gene assigned.
- ATP0 [oryzae_c] + alpha-D-Glucose0 [oryzae_c] + 0.01 oryzae_rxn15249_oryzae_c0_oryzae_c upper bound [fraction_reaction] => H+0 [oryzae_c] + ADP0 [oryzae_c] + alpha-D-Glucose 6-phosphate0 [oryzae_c]. ATP:alpha-D-glucose 6-phosphotransferase (EC 2.7.1.1, 2.7.1.2), no gene assigned.
- ATP0 [oryzae_c] + beta-D-Glucosamine0 [oryzae_c] + 0.01 oryzae_rxn15284_oryzae_c0_oryzae_c upper bound [fraction_reaction] => H+0 [oryzae_c] + ADP0 [oryzae_c] + D-Glucosamine phosphate0 [oryzae_c]. ATP:D-glucosamine 6-phosphotransferase (EC 2.7.1.1, 2.7.1.2), no gene assigned.
- ITP0 [oryzae_c] + beta-D-Glucosamine0 [oryzae_c] + 0.01 oryzae_rxn15287_oryzae_c0_oryzae_c upper bound [fraction_reaction] => H+0 [oryzae_c] + IDP0 [oryzae_c] + D-Glucosamine phosphate0 [oryzae_c]. ITP:D-glucosamine 6-phosphotransferase (EC 2.7.1.1, 2.7.1.2), no gene assigned.
- dATP0 [oryzae_c] + beta-D-Glucosamine0 [oryzae_c] + 0.01 oryzae_rxn15288_oryzae_c0_oryzae_c upper bound [fraction_reaction] => H+0 [oryzae_c] + D-Glucosamine phosphate0 [oryzae_c] + dADP0 [oryzae_c]. dATP:D-glucosamine 6-phosphotransferase (EC 2.7.1.1, 2.7.1.2), no gene assigned.
- ATP0 [oryzae_c] + beta-D-Fructose0 [oryzae_c] + 0.01 oryzae_rxn15435_oryzae_c0_oryzae_c upper bound [fraction_reaction] => H+0 [oryzae_c] + ADP0 [oryzae_c] + beta-D-Fructose 6-phosphate0 [oryzae_c]. ATP:D-fructose 6-phosphotransferase (EC 2.7.1.4), no gene assigned.